SRR9220123.asm1 (Gibbons-Lab/2021_microbiome_course_data): Glycerolipid metabolism
Organism: an organism or community that the file does not name
3 reactions and 10 genes.
The model file names no subsystems; reactions are grouped by the subsystem or pathway that their identifiers have in BiGG, VMH, KEGG or MetaCyc, so a group may be only a fragment of its pathway.

reaction | equation | compartment | EC | gene rule | PMID
ALCD19y: Alcohol dehydrogenase  glycerol  NADP | D-Glyceraldehyde + H+ + NADPH ⇌ Glycerol + NADP+ | cytosol | 1.1.1.2, 1.1.1.21, 1.1.1.372, 1.1.1.72 | k141_138_73 or k141_16_31 or k141_182_26 or k141_205_46 or k141_59_162 or k141_59_78 | -
DHAK: Dihydroxyacetone kinase | ATP + Dihydroxyacetone → ADP + Dihydroxyacetone phosphate + H+ | cytosol | 2.7.1.29 | k141_159_5 or k141_205_4 | -
GLYALDDr: D-Glyceraldehyde dehydrogenase | D-Glyceraldehyde + H2O + NAD+ → (R)-Glycerate + 2 H+ + NADH | cytosol | 1.2.1.3 | k141_16_30 or k141_192_16 | -